L-lysine biosynthesis IV in an organism or community that the file does not name
Subsystem of filtered-Reactions.tbl (DriesClose/Validation-PaRMMoSaHN), a genome-scale metabolic model of an organism or community that the file does not name. It holds 5 reactions and 4 genes.

1. Isocitrate:NAD+ oxidoreductase (decarboxylating) (rxn00505_c0), EC 1.1.1.87, 1.1.1.286
   NAD + Isocitrate => CO2 + NADH + 2-Oxoglutarate  (cytosol)
   Genes: EABAIN_03355 or EABAIN_06450

2. L-2-Aminoadipate:2-oxoglutarate aminotransferase (rxn01423_c0), EC 2.6.1.39
   2-Oxoglutarate + L-2-Aminoadipate <=> L-Glutamate + 2-Oxoadipate  (cytosol)
   Genes: EABAIN_00200 or EABAIN_10010

3. (1R,2S)-1-hydroxybutane-1,2,4-tricarboxylate:NAD+ oxidoreductase (decarboxylating) (rxn01419_c0), EC 1.1.1.87, 1.1.1.286
   NAD + Homoisocitrate => CO2 + NADH + 2-Oxoadipate  (cytosol)
   Genes: EABAIN_03355 or EABAIN_06450

4. Isocitrate:NAD+ oxidoreductase (decarboxylating) (rxn15056_c0), EC 1.1.1.87, 1.1.1.286
   NAD + D-threo-Isocitric acid => CO2 + NADH + 2-Oxoglutarate  (cytosol)
   Genes: EABAIN_03355 or EABAIN_06450

5. Isocitrate:NAD+ oxidoreductase (decarboxylating) (rxn15057_c0), EC 1.1.1.87, 1.1.1.286
   NAD + D-erythro-Isocitric acid => CO2 + NADH + 2-Oxoglutarate  (cytosol)
   Genes: EABAIN_03355 or EABAIN_06450